Listeria monocytogenes J0161 SEED model (ModelSEED/ProjectNotebooks): L-rhamnose utilization
Organism: Listeria monocytogenes J0161
3 reactions and 4 genes.

- L-Rhamnose <-> L-Rhamnulose in the cytosol. L-Rhamnose ketol-isomerase (EC 5.3.1.14), encoded by peg.2008.
- ATP + L-Rhamnulose <-> ADP + L-Rhamnulose 1-phosphate in the cytosol. ATP:L-rhamnulose 1-phosphotransferase (EC 2.7.1.5), encoded by peg.2009 or peg.2010.
- L-Rhamnulose 1-phosphate <-> Glycerone-phosphate + L-Lactaldehyde in the cytosol. L-Rhamnulose-1-phosphate lactaldehyde-lyase (EC 4.1.2.19), encoded by peg.2007.